One subsystem of IAI1 (AuReMe/MeneVal), a genome-scale metabolic model of an organism or community that the file does not name: 3 reactions and 7 genes.

reaction | equation | compartment | EC | gene rule | PMID
D-3-phosphoglycerate dehydrogenase | 3-phospho-D-glycerate + NAD+ ⇌ H+ + 3-phosphooxypyruvate + NADH | cytosol | - | (ECIAI1_1067) or (ECIAI1_3032) | -
3-phosphoserine/phosphohydroxythreonine aminotransferase | O-phospho-L-serine + 2-oxoglutarate ⇌ L-glutamate + 3-phosphooxypyruvate | cytosol | - | (ECIAI1_0947) or (ECIAI1_0925) | -
3-phosphoserine phosphatase | O-phospho-L-serine + H2O → L-serine + phosphate | cytosol | - | (ECIAI1_4611) or (ECIAI1_2530) or (ECIAI1_3875) | -

Subsystem: L-serine biosynthesis I